SRR9275126.asm1 (Gibbons-Lab/2021_microbiome_course_data), a genome-scale metabolic model of an organism or community that the file does not name: subsystems with one or two reactions
The model file names no subsystems; reactions are grouped by the subsystem or pathway that their identifiers have in BiGG, VMH, KEGG or MetaCyc, so a group may be only a fragment of its pathway.

Alternate Carbon
1. 1,3-propanediol dehydrogenase
   H+ + L-Lactaldehyde + NADPH <=> 1,3-Propanediol + NADP+  (cytosol)
   Genes: k141_114_69

Pantothenate and CoA biosynthesis
1. 2-dehydropantoate formaldehyde-lyase (3-methyl-2-oxobutanoate-forming), EC 2.1.2.11, 4.1.2.12
   2-Dehydropantoate <=> 3-Methyl-2-oxobutanoate + Formaldehyde  (cytosol)
   Genes: k141_66_60
2. Pantoate---beta-alanine ligase, EC 6.3.2.1
   Beta-Alanine + ATP + (R)-Pantoate => AMP + H+ + (R)-Pantothenate + Diphosphate  (cytosol)
   Genes: k141_122_147

Ubiquinone and other terpenoid-quinone biosynthesis
1. 2 succinyl 6 hydroxy 2 4 cyclohexadiene 1 carboxylate synthase, EC 2.2.1.9, 2.5.1.64, 4.1.1.71, 4.1.3.-, 4.2.99.20
   2-Oxoglutarate + H+ + Isochorismate <=> 2-Succinyl-6-hydroxy-2,4-cyclohexadiene-1-carboxylate + CO2 + Pyruvate  (cytosol)
   Genes: k141_29_58
2. R05611
   All-trans-Heptaprenyl diphosphate + Isopentenyl diphosphate => All-trans-Octaprenyl diphosphate + Diphosphate  (cytosol)
   Genes: k141_111_446

Benzoate degradation
1. 3-oxoadipyl-CoA thiolase, EC 2.3.1.16, 2.3.1.174
   CoA + 3-Oxoadipyl-CoA => Acetyl-CoA + Succinyl-CoA  (cytosol)
2. 4 carboxymuconolactone decarboxylase, EC 4.1.1.44
   4-Carboxymuconolactone + H+ => 5-Oxo-4,5-dihydrofuran-2-acetate + CO2  (cytosol)
   Genes: k141_80_51

Cofactor and Prosthetic Group Biosynthesis, Thiamine Metabolism
1. 4 hydroxy benzyl alcohol dehydrogenase
   4-Hydroxy-benzyl alcohol + NAD+ <=> 4-Hydroxybenzaldehyde + H+ + NADH  (cytosol)

PHB byosynthesis
1. Acetoacetyl CoA reductase, EC 1.1.1.36
   Acetoacetyl-CoA + H+ + NADPH <=> (R)-3-Hydroxybutyryl-CoA + NADP+  (cytosol)
   Genes: k141_26_80

Alternate Carbon, Butanediol Metabolism
1. Acetoin dehydrogenase
   R Acetoin + CoA + NAD+ => Acetaldehyde + Acetyl-CoA + H+ + NADH  (cytosol)
   Genes: k141_102_30 and k141_19_50

aminophosphonate metabolism
1. 2 aminoethylphosphonate pyruvate transaminase, EC 2.6.1.37
   2-Aminoethylphosphonate + Pyruvate => Phosphonoacetaldehyde + L-Alanine + H+  (cytosol)
   Genes: k141_63_29
2. Phosphonoacetaldehyde hydrolase, EC 3.11.1.1
   Phosphonoacetaldehyde + H2O => Acetaldehyde + Phosphate  (cytosol)
   Genes: k141_92_12

Coenzymes and prosthetic groups
1. 4 amino 5 hydroxymethyl 2 methylpyrimidine synthetase
   5-amino-1-(5-phospho-D-ribosyl)imidazole + H2O => 4-Amino-5-hydroxymethyl-2-methylpyrimidine + Glycolaldehyde + 0.5 O2 + Phosphate  (cytosol)
   Genes: k141_124_123
2. Biotin synthase, EC 2.8.1.6
   Dethiobiotin + 2 Sulfur => Biotin + Hydrogen sulfide  (cytosol)
   Genes: k141_18_83

Amino acid metabolism: Cysteine and Methionine metabolism
1. O-aceytlhomoserine thiol lyase
   O Acetyl L homoserine + Hydrogen sulfide => Acetate + L-Homocysteine + H+  (cytosol)
   Genes: k141_39_38

Purine metabolism (De novo)
1. Phosphoribosylaminoimidazole carboxylase  ATP dependent
   5-amino-1-(5-phospho-D-ribosyl)imidazole + ATP + CO2 + H2O => 5-amino-1-(5-phospho-D-ribosyl)imidazole-4-carboxylate + ADP + 2 H+ + Phosphate  (cytosol)
   Genes: k141_73_62
2. Phosphoribosylamine---glycine ligase, EC 6.3.4.13
   ATP + Glycine + 5-Phospho-beta-D-ribosylamine <=> ADP + N1-(5-Phospho-D-ribosyl)glycinamide + H+ + Phosphate  (cytosol)
   Genes: k141_111_455

IMP Biosynthesis
1. Phosphoribosylaminoimidazole carboxylase, EC 4.1.1.21
   5-amino-1-(5-phospho-D-ribosyl)imidazole + CO2 <=> 5-amino-1-(5-phospho-D-ribosyl)imidazole-4-carboxylate + H+  (cytosol)
   Genes: k141_73_62 or (k141_66_54 and k141_73_62)

Glycerolipid metabolism
1. Alcohol dehydrogenase  glycerol  NADP, EC 1.1.1.2, 1.1.1.21, 1.1.1.372, 1.1.1.72
   D-Glyceraldehyde + H+ + NADPH <=> Glycerol + NADP+  (cytosol)
   Genes: k141_54_29 or k141_80_40

1 2 Propanediol Catabolism
1. Alcohol dehydrogenase Propanal, EC 1.1.1.1, 1.1.1.2, 1.1.1.202, 1.1.1.21, 1.1.1.51
   H+ + NADH + Propanal <=> NAD+ + 1-Propanol  (cytosol)
   Genes: k141_54_29

beta-Alanine metabolism
1. Nalpha-(beta-alanyl)-L-histidine hydrolase IR
   L-Carnosine + H2O => Beta-Alanine + L-Histidine  (cytosol)
   Genes: k141_26_35 or k141_28_45
2. B alanine pyruvate aminotransferase, EC 2.6.1.18
   Beta-Alanine + Pyruvate <=> L-Alanine + Malonate semialdehyde  (cytosol)
   Genes: k141_18_83

Alanine, aspartate and glutamate metabolism
1. Aspartate 4-decarboxylase, EC 4.1.1.12
   L-Aspartate + H+ => L-Alanine + CO2  (cytosol)
   Genes: k141_66_24

Cell Envelope Biosynthesis, Cellulose Metabolism
1. Beta glucosidase  periplasmic
   Cellobiose + H2O => 2 D-Glucose  (periplasm)
   Genes: k141_111_133

Alternate Carbon and Nitrogen source, Nucleotide Metabolism
1. Beta ureidopropionase
   3-Ureidoisobutyrate + H2O + 2 H+ => L-3-Amino-isobutanoate + CO2 + Ammonium  (cytosol)

ROS Detoxification
1. Catalase, EC 1.11.1.21, 1.11.1.6
   2 Hydrogen peroxide => 2 H2O + O2  (cytosol)
   Genes: k141_92_170
2. Superoxide dismutase, EC 1.15.1.1
   2 H+ + 2 Superoxide anion => Hydrogen peroxide + O2  (cytosol)
   Genes: k141_124_128

Other function
1. Choline dehydrogenase  FAD dependent, EC 1.1.99.1
   Choline + FAD => Betaine aldehyde + FADH2  (cytosol)
   Genes: k141_54_29

Alternate Carbon and Nitrogen source, D Amino acids Metabolism
1. D Amino acid dehydrogenase  D met
   FAD + H2O + D-Methionine => 2-keto-4-methylthiobutyrate + FADH2 + Ammonium  (cytosol)

Alternate Carbon and Nitrogen source, Ectoine Metabolism
1. DABA aminotransferase
   L-2,4-Diaminobutanoate + 2-Oxoglutarate + H+ <=> L-Aspartate 4-semialdehyde + L-Glutamate  (cytosol)

Pyrimidine Biosynthesis
1. Dihydoorotic acid dehydrogenase, EC 1.3.1.14
   NADH + Orotate + H+ => (S)-Dihydroorotate + NAD+  (cytosol)
   Genes: k141_40_53

Alternate Carbon, Ascorbate and Aldarate Metabolism
1. 2 5 diketo D gluconate reductase
   2,5-diketo-D-gluconate + H+ + NADPH => 2-Dehydro-D-gluconate + NADP+  (cytosol)
   Genes: k141_80_40
2. Ketoglutarate semialdehyde dehydrogenase
   2 5 Dioxopentanoate + H2O + NADP+ <=> 2-Oxoglutarate + 2 H+ + NADPH  (cytosol)

Methionine Salvage
1. Enolase-phosphatase E1, EC 3.1.3.77
   2,3-diketo-5-methylthio-1-phosphopentane + H2O => 1,2-Dihydroxy-5-(methylthio)pent-1-en-3-one + Phosphate  (cytosol)

Methane metabolism
1. Formate dehydrogenase, EC 1.2.1.2
   Formate + NAD+ => CO2 + NADH  (cytosol)
   Genes: k141_29_101 or k141_55_162

Phosphate and sulfur
1. FMN dependent monooxygenase  taurine
   Flavin mononucleotide reduced C17H21N4O9P + O2 + Taurine => Aminoacetaldehyde C2H5NO + FMN C17H19N4O9P + H2O + H+ + Sulfite  (cytosol)

Photosynthesis
1. Ferredoxin---NADP+ reductase, EC 1.18.1.2
   2 Reduced ferredoxin + H+ + NADP+ <=> 2 Oxidized ferredoxin + NADPH  (cytosol)
   Genes: k141_114_88
2. Mehler reaction, EC 1.6.3.2
   H+ + NADPH + 0.5 O2 => H2O + NADP+  (cytosol)
   Genes: k141_28_131

Cholesterol metabolism
1. Farnesyltranstransferase, EC 2.5.1.29
   Farnesyl diphosphate + Isopentenyl diphosphate => Geranylgeranyl diphosphate + Diphosphate  (cytosol)
   Genes: k141_111_446 or k141_54_76 or k141_92_80

Lysine degradation
1. GCDH
   Glutaryl-CoA mitochondria <=> Crotonoyl-CoA + CO2 + H+  (cytosol)

Glucan Metabolism
1. Glucan hydrolysis by beta-1,4- and beta-1,3 glucosidase
   Beta-1,3/1,4-glucan (Barley, n=4, Glc beta1->3,4 Glc) + 3 H2O => 4 D-Glucose  (cytosol)
   Genes: k141_111_391 or k141_29_71
2. Glucan hydrolysis by beta-1,4- and beta-1,3 glucosidase
   Beta-1,3/1,4-glucan (Barley, n=6, Glc beta1->3,4 Glc) + 5 H2O => 6 D-Glucose  (cytosol)
   Genes: k141_111_391 or k141_29_71

Photorespiration/Glyoxylate Degredation
1. Gylcine dehydrogenase (deamidating)
   Glyoxylate + H+ + NADH + Ammonium => Glycine + H2O + NAD+  (cytosol)
   Genes: k141_27_27

Calvin cycle/Pentose phosphate pathway
1. Glyoxalase I; Ni-dependent, EC 4.4.1.5
   (R)-S-Lactoylglutathione <=> Reduced glutathione + Methylglyoxal  (cytosol)
   Genes: k141_27_1

Glutathione metabolism
1. Glutathione peridoxase, EC 1.11.1.9
   2 Reduced glutathione + Hydrogen peroxide => Oxidized glutathione + 2 H2O  (cytosol)
   Genes: k141_37_46 or k141_90_14

Hydrogen production
1. Bidirectional [NiFe] Hydrogenase, EC 1.12.1.3, 1.12.1.5
   H+ + NADPH <=> Hydrogen + NADP+  (cytosol)
   Genes: k141_29_101 and k141_29_99

Nitrite metabolism
1. Hydroxylamine reductase, EC 1.7.1.10, 1.7.99.1
   2 H+ + Hydroxylamine + NADH <=> H2O + NAD+ + Ammonium  (cytosol)
   Genes: k141_66_71
2. NTRARz
   Nitrate + Reduced thioredoxin => H2O + Nitrite + Oxidized thioredoxin  (cytosol)
   Genes: k141_37_46

Teichoic acid biosynthesis
1. Trans-hexaprenyltranstransferase, EC 2.5.1.-
   All trans Hexaprenyl diphosphate + Isopentenyl diphosphate => All-trans-Heptaprenyl diphosphate + Diphosphate  (cytosol)
   Genes: k141_111_446

Tyrosine metabolism
1. 2-hydroxyhepta-2,4-diene-1,7-dioate isomerase
   2-Hydroxyhepta-2-4-dienedioate <=> 2-Oxohept-3-ene-1,7-dioate  (cytosol)
   Genes: k141_81_12
2. 2-oxo-hept-3-ene-1,7-dioate hydratase, EC 4.2.1.-
   2-Oxohept-3-ene-1,7-dioate + H2O => 2,4-Dihydroxyhept-2-enedioate  (cytosol)

Sulfite metabolism
1. 3-Mercaptopyruvate:Cyanide Sulfurtransferase
   Mercaptopyruvate + Sulfite => Pyruvate + Thiosulfate  (cytosol)

Aromatic Compounds Degradation, Toluene Pathway
1. 4-hydroxy-2-oxopentanoate aldolase(p-xylene), EC 4.1.2.n4, 4.1.3.39, 4.1.3.43
   4-Hydroxy-2-oxohexanoic acid => Propanal + Pyruvate  (cytosol)

Citrate cycle (TCA cycle)
1. Isocitrate dehydrogenase (NAD), EC 1.1.1.286, 1.1.1.41
   Isocitrate + NAD+ <=> 2-Oxoglutarate + CO2 + NADH  (cytosol)
   Genes: k141_92_66

Fatty acid elongation
1. B-ketoacyl synthetase (palmitate, n-C16:0), EC 2.3.1.41, 2.3.1.85
   Acetyl-CoA + 20 H+ + 7 Malonyl CoA + 14 NADPH => 7 CO2 + 8 CoA + 6 H2O + Hexadecanoate (n-C16:0) + 14 NADP+  (cytosol)
   Genes: (k141_111_348 and k141_81_59) or (k141_111_348 and k141_54_25 and k141_99_80) or (k141_111_348 and k141_122_251 and k141_54_25 and k141_81_59 and k141_99_80)

Channel-type facilitator
1. Potassium transport out via proton antiport
   H+ [extracellular space] + Potassium [cytosol] => H+ [cytosol] + Potassium [extracellular space]
   Genes: k141_28_63
2. Cation Diffusion Facilitator (Cdf) Tcdb:2.A.4.2.3
   Zinc [extracellular space] => Zinc [cytosol]
   Genes: k141_111_290 or k141_126_27 or k141_31_131

L-alpha-aminoadipic acid (L-AAA) biosynthesis
1. R00457
   2-Oxoglutarate + L-Lysine <=> L 2 Aminoadipate 6 semialdehyde + L-Glutamate  (cytosol)

Laminarine Metabolism
1. Laminaribiase
   H2O + Laminaribiose => 2 D-Glucose  (cytosol)
   Genes: k141_111_391 or k141_29_71

Membrane Metabolism
1. MCBTS3
   ATP + (R)-3-Hydroxybutanoate + 2 L-Lysine + 2 NADP+ + 3.5 O2 + Octanoyl-CoA (n-C8:0CoA) + Salicylate + L-Serine => ADP + Carboxymycobactin T (R=8 carbon, final carbon is carboxyl group) + CO2 + CoA + 5 H2O + 2 H+ + 2 NADPH + Phosphate  (cytosol)
   Genes: k141_99_80

Cofactor and Prosthetic Group Biosynthesis, Terpenoid backbone biosynthesis
1. 2-C-methyl-D-erythritol 4-phosphate cytidylyltransferase
   2-C-methyl-D-erythritol 4-phosphate + CTP + H+ => 4-(cytidine 5'-diphospho)-2-C-methyl-D-erythritol + Diphosphate  (cytosol)
   Genes: k141_13_7 or k141_62_91

Cell Wall/Membrane/Envelope Metabolism
1. Myo-inositol 1-phosphatase
   H2O + 1D-myo-Inositol 1-phosphate => Myo-Inositol + Phosphate  (cytosol)
   Genes: k141_17_26
2. UDP-N-acetylglucosamine 1-carboxyvinyltransferase
   Phosphoenolpyruvate + UDP-N-acetyl-D-glucosamine => Phosphate + UDP-N-acetyl-3-O-(1-carboxyvinyl)-D-glucosamine  (cytosol)
   Genes: k141_92_136

Cofactor biosynthesis: Folate biosynthesis
1. 5, 10 methylenetetrahydrofolate reductase NADPH, EC 1.5.1.20
   2 H+ + 5,10-Methylenetetrahydrofolate + NADPH => 5-Methyltetrahydrofolate + NADP+  (cytosol)
   Genes: k141_131_4 or k141_29_157

Respiratory chain
1. NDH 1
   3 H+ [cytosol] + Menaquinone 6 [cytosol] + NADPH [cytosol] => 2 H+ [extracellular space] + Menaquinol 6 [cytosol] + NADP+ [cytosol]
   Genes: k141_28_61 and k141_28_63 and k141_28_67 and k141_28_69 and k141_28_70 and k141_29_100

Other
1. Ammomnium proton dissociation
   H+ + Ammonia <=> Ammonium  (cytosol)
   Genes: none (spontaneous)

Biomass and maintenance functions
1. Nucleoside-triphosphatase (ATP), EC 3.6.1.15, 3.6.1.3, 3.6.1.5, 3.6.1.8, 3.6.3.1, 3.6.3.10, 3.6.3.11, 3.6.3.12, 3.6.3.14, 3.6.3.15, 3.6.3.16, 3.6.3.17, 3.6.3.18, 3.6.3.19, 3.6.3.2, 3.6.3.20, 3.6.3.21, 3.6.3.22, 3.6.3.23, 3.6.3.24, 3.6.3.25, 3.6.3.26, 3.6.3.27, 3.6.3.28, 3.6.3.29, 3.6.3.3, 3.6.3.30, 3.6.3.31, 3.6.3.32, 3.6.3.33, 3.6.3.34, 3.6.3.35, 3.6.3.36, 3.6.3.37, 3.6.3.38, 3.6.3.39, 3.6.3.4, 3.6.3.40, 3.6.3.41, 3.6.3.42, 3.6.3.43, 3.6.3.44, 3.6.3.46, 3.6.3.47, 3.6.3.48, 3.6.3.49, 3.6.3.5, 3.6.3.50, 3.6.3.51, 3.6.3.52, 3.6.3.53, 3.6.3.54, 3.6.3.6, 3.6.3.7, 3.6.3.8, 3.6.3.9, 3.6.4.1, 3.6.4.10, 3.6.4.11, 3.6.4.12, 3.6.4.13, 3.6.4.2, 3.6.4.3, 3.6.4.4, 3.6.4.5, 3.6.4.6, 3.6.4.7, 3.6.4.8, 3.6.4.9
   ATP + H2O => ADP + H+ + Phosphate  (cytosol)
   Genes: k141_31_54 or k141_51_82
2. ATP maintenance requirement, EC 3.6.1.15, 3.6.1.3, 3.6.1.5
   ATP + H2O => ADP + H+ + Phosphate  (cytosol)

Aromatic Acid Breakdown
1. OPET decarboxylase
   5-Carboxy-2-oxohept-3-enedioate + H+ => 2-Hydroxyhepta-2-4-dienedioate + CO2  (cytosol)
   Genes: k141_81_12

Gluconeogenesis
1. Pyruvate dehydrogenase (lipoamide), EC 1.2.4.1
   H+ + Lipoamide + Pyruvate => S-Acetyldihydrolipoamide + CO2  (cytosol)
   Genes: k141_102_29
2. Pyruvate dehydrogenase (dihydrolipoamide) reversible, EC 2.3.1.12, 2.3.1.168
   S-Acetyldihydrolipoamide + CoA <=> Acetyl-CoA + Dihydrolipoamide  (cytosol)
   Genes: k141_102_29

Phenylalanine metabolism
1. Phenethylamine oxidase, EC 1.4.3.21, 1.4.3.22, 1.4.3.4, 1.4.3.6
   H2O + O2 + Phenethylamine => Hydrogen peroxide + Ammonium + Phenylacetaldehyde  (cytosol)

Aromatic Compounds Degradation, Phenylacetyl CoA Catabolom
1. PhenylethylalcoholPQQ oxidoreductase
   Phenylethyl alcohol + Pyrroloquinoline-quinone + H+ => Phenylacetaldehyde + Reduced pyrroloquinoline-quinone  (periplasm)

Inorganic polyphosphates metabolism
1. Polyphosphate utilization  GDP dependent
   47 GDP + Polyphosphate 50 => 47 GTP + Inorganic triphosphate  (cytosol)
   Genes: k141_114_60
2. Polyphosphate kinase  PolyP synthesis
   47 ATP + Inorganic triphosphate <=> 47 ADP + Polyphosphate 50  (cytosol)
   Genes: k141_114_60

CoA Biosynthesis
1. 4'-Phosphopantothenate:L-cysteine ligase, EC 6.3.2.5
   D-4'-Phosphopantothenate + ATP + L-Cysteine => N-((R)-4-Phosphopantothenoyl)-L-cysteine + AMP + H+ + Diphosphate  (cytosol)
   Genes: k141_80_6

Translation
1. Pseudouridylate synthase
   Alpha-D-Ribose 5-phosphate + Uracil => H2O + Pseudouridine 5 phosphate  (cytosol)
   Genes: k141_54_90

Vitamin B6 metabolism
1. Pyridoxine oxidase, EC 1.1.3.12, 1.4.3.5
   O2 + Pyridoxine => Hydrogen peroxide + Pyridoxal  (cytosol)
   Genes: k141_27_4

Pyridoxine Metabolism
1. Pyridoxal oxidase, EC 1.4.3.5
   2 Hydrogen peroxide + Pyridoxamine => 2 H2O + Ammonium + 0.5 O2 + Pyridoxal  (cytosol)
   Genes: k141_27_4

Raffinose Metabolism
1. Raffinose hydrolyzing enzyme, EC 3.2.1.26
   H2O + Raffinose => D-Fructose + Melibiose  (cytosol)
   Genes: k141_125_5 or k141_44_27

Glycogen and sucrose metabolism
1. Sucrose phosphate synthase, EC 2.4.1.14
   D-Fructose 6-phosphate + UDPglucose => H+ + Sucrose 6-phosphate + UDP  (cytosol)
   Genes: k141_55_193

FUM transport
1. Succinate:fumarate antiporter
   Fumarate [extracellular space] + Succinate [cytosol] <=> Fumarate [cytosol] + Succinate [extracellular space]
   Genes: k141_132_14

Thiamin Biosynthesis
1. THZSN
   L-Cysteine + 1-deoxy-D-xylulose + L-Tyrosine => 4-Hydroxy-benzyl alcohol + 4-Methyl-5-(2-hydroxyethyl)-thiazole + CO2 + H2O + 2 H+ + Ammonium + Pyruvate  (cytosol)
   Genes: k141_124_121

Tryptophan metabolism
1. Tryptophan transaminase, EC 2.6.1.27
   2-Oxoglutarate + L-Tryptophan <=> L-Glutamate + Indolepyruvate  (cytosol)
   Genes: k141_111_330 or k141_13_19 or k141_18_47 or k141_39_11

Aminosugar metabolism
1. UDP-N-acetyl-D-glucosamine 2-epimerase (Hydrolysis), EC 3.2.1.183, 5.1.3.14, 5.1.3.7
   H2O + UDP-N-acetyl-D-glucosamine <=> N-Acetyl-D-mannosamine + H+ + UDP  (cytosol)
   Genes: k141_112_17 or k141_55_14 or k141_55_216 or k141_62_24
2. UDP-N-acetylglucosamine 4-epimerase, EC 5.1.3.2, 5.1.3.7
   UDP-N-acetyl-D-glucosamine <=> UDP-N-acetyl-D-galactosamine  (cytosol)
   Genes: k141_124_11 or k141_55_14 or k141_62_85